De Novo Triacylglycerol Biosynthesis TG(16:1(9Z)/i-17:0/18:2(9Z,12Z)) (SMP0085862, PW086881)

Organism: Caenorhabditis elegans
Category: Metabolic

Description:
A triglyceride (TG, triacylglycerol, TAG, or triacylglyceride) is an ester derived from glycerol and three fatty acids. Triglycerides are the main constituents of body fat in humans and other animals, as well as vegetable fat (Wikipedia). De novo biosynthesis of triglycerides is also known as the phosphatidic acid pathway. All membrane-localized enzymes are coloured dark green in the image. First, dihydroxyacetone phosphate (or glycerone phosphate) from glycolysis is used by the cytoplasmic enzyme glycerol-3-phosphate dehydrogenase [NAD(+)] to synthesize sn-glycerol 3-phosphate. Second, the mitochondrial outer membrane enzyme glycerol-3-phosphate acyltransferase esterifies an acyl-group to the sn-1 position of sn-glycerol 3-phosphate to form 1-acyl-sn-glycerol 3-phosphate (lysophosphatidic acid or LPA). The next three steps are localized to the endoplasmic reticulum membrane. The enzyme 1-acyl-sn-glycerol-3-phosphate acyltransferase converts LPA into phosphatidic acid (1,2-diacyl-sn-glycerol 3-phosphate) by esterifying an acyl-group to the sn-2 position of the glycerol backbone. Next, phosphatidate phosphatase catalyzes the conversion of phosphatidic acid into diacylglycerol. Last, the enzyme diacylglycerol O-acyltransferase synthesizes triacylglycerol from diacylglycerol and a fatty acyl-CoA.

Steps:
1. NADH + Dihydroxyacetone phosphate + Hydrogen Ion => NAD + Glycerol 3-phosphate; catalyst: Glycerol-3-phosphate dehydrogenase [NAD(+)], cytoplasmic (gpdh-2)
2. Palmitoleyl-CoA + Glycerol 3-phosphate => Coenzyme A + LPA(16:1(9Z)/0:0); catalyst: Probable glycerol-3-phosphate acyltransferase, mitochondrial (acl-6)
3. Transport: LPA(16:1(9Z)/0:0) [Mitochondrial Outer Membrane] => LPA(16:1(9Z)/0:0) [Endoplasmic Reticulum Membrane]
4. LPA(16:1(9Z)/0:0) + Isoheptadecanoyl-CoA => Coenzyme A + PA(16:1(9Z)/i-17:0); catalyst: Putative 1-acyl-sn-glycerol-3-phosphate acyltransferase acl-1 (acl-1)
5. Water + PA(16:1(9Z)/i-17:0) => DG(16:1(9Z)/i-17:0/0:0) + Phosphate; catalyst: LiPIN (Mammalian lipodystrophy associated) homolog (lpin-1)
6. Linoleoyl-CoA + DG(16:1(9Z)/i-17:0/0:0) => Coenzyme A + TG(16:1(9Z)/i-17:0/18:2(9Z,12Z)); catalyst: O-acyltransferase (mboa-2)

Linked pathways:
Glycolysis via Dihydroxyacetone phosphate

Proteins:
Probable glycerol-3-phosphate dehydrogenase 2 (gpdh-2, P34517); O-acyltransferase (mboa-2, Q9NCE1); LiPIN (Mammalian lipodystrophy associated) homolog (lpin-1, Q9XXT5); Putative 1-acyl-sn-glycerol-3-phosphate acyltransferase acl-1 (acl-1, Q93841); Probable glycerol-3-phosphate acyltransferase, mitochondrial (acl-6, Q22949)

Metabolites:
Coenzyme A; DG(16:1(9Z)/i-17:0/0:0); Dihydroxyacetone phosphate; Glycerol 3-phosphate; Hydrogen Ion; Isoheptadecanoyl-CoA; LPA(16:1(9Z)/0:0); Linoleoyl-CoA; NAD; NADH; PA(16:1(9Z)/i-17:0); Palmitoleyl-CoA; Phosphate; TG(16:1(9Z)/i-17:0/18:2(9Z,12Z)); Water

References:
PMID 8944226, PMID 28978773, PMID 26121959